2021361.5 (emmamglass/bacterialvaginosis_interactions): Reactions with no subsystem
Organism: Bifidobacteriaceae bacterium NR017
89 reactions and 40 genes.
Identifiers like rpd:RPD_1153 are KEGG genes, often of other species, which seem to stand in for this genome's matching genes.

1. ATP:adenylylsulfate 3'-phosphotransferase (rxn03372_c), EC 2.7.1.25
   Adenylylselenate + ATP <-> 3'-Phosphoadenylylselenate + ADP + H+  (cytosol)
   Genes: rpd:RPD_1153 or rpe:RPE_1761 or azt:TSH58p_03810 or gak:X907_0578 or pmob:HG718_01310 or abs:AZOBR_140268

2. Pled (rxn26310_c), EC 2.7.7.65
   2 GTP <-> cdiGMP + 2 PPi + 2 H+  (cytosol)
   Genes: gba:J421_2715 or pcay:FRD00_28285 or mhaz:BHR79_03895 or cpaf:C6V80_04745 or mbu:Mbur_1899 or bmx:BMS_2753

3. N-Acetylmuramoyl-Ala amidohydrolase (rxn02875_c), EC 3.5.1.28
   N-Acetylmuramoyl-Ala + H2O <-> N-Acetyl-D-muramoate + L-Alanine  (cytosol)
   Genes: aur:HMPREF9243_1865 or lagl:BEN83_03485 or cth:Cthe_0605

4. aminopeptidase (ala-gln) (rxn30241_c)
   L-ala-L-gln + H2O <-> L-Alanine + L-Glutamine  (cytosol)

5. Protein biosynthesis (protein_rxn)
   0.05 L-Histidine + 0.5 L-Alanine + 0.25 L-Arginine + 0.5 L-Asparagine + 0.5 L-Aspartate + 0.05 L-Cysteine + 0.25 L-Glutamine + 0.5 L-Glutamate + 0.5 Glycine + 0.5 L-Isoleucine + 0.5 L-Leucine + 0.5 L-Lysine + 0.25 L-Methionine + 0.5 L-Phenylalanine + 0.25 L-Proline + 0.5 L-Serine + 0.5 L-Threonine + 0.05 L-Tryptophan + 0.25 L-Tyrosine + 0.5 L-Valine + H2O + 20 ATP -> Protein biosynthesis + 20 ADP + 20 Phosphate  (cytosol)

6. Biomass Reaction (biomass_GmPos)
   0.4 Protein biosynthesis + 0.15 RNA transcription + 0.05 DNA replication + 0.05 Lipid + 0.2 Cell Wall polymer + 0.2 Cofactor Pool + 20 H2O + 20 ATP -> Biomass + 20 ADP + 20 Phosphate  (cytosol)

7. aminopeptidase (ala-leu) (rxn30240_c)
   L-ala-L-leu + H2O <-> L-Alanine + L-Leucine  (cytosol)

8. aminopeptidase (ala-his) (rxn30239_c)
   L-ala-L-his + H2O <-> L-Alanine + L-Histidine  (cytosol)

9. aminopeptidase (met-ala) (rxn30247_c)
   L-met-L-ala + H2O <-> L-Alanine + L-Methionine  (cytosol)

10. para-aminobenzoate synthetase component II (rxn11258_c)
   L-Glutamine + Chorismate -> Pyruvate + L-Glutamate + H+ + ABEE  (cytosol)

11. (S)-2-Acetolactate pyruvate-lyase (carboxylating) (rxn34626_c), EC 2.2.1.6
   2-Hydroxyethyl-ThPP + Pyruvate <-> (2S)-2-hydroxy-2-methyl-3-oxobutanoate + TPP  (cytosol)
   Genes: gva:HMPREF0424_1043

12. (S)-2-Aceto-2-hydroxybutanoate pyruvate-lyase (carboxylating) (rxn31792_c), EC 2.2.1.6
   2-Oxobutyrate + 2-Hydroxyethyl-ThPP <-> 2-Aceto-2-hydroxybutanoate + TPP  (cytosol)
   Genes: gva:HMPREF0424_1043

13. 2-Acetolactate pyruvate-lyase (carboxylating) (rxn33391_c), EC 2.2.1.6
   Pyruvate + 2-Hydroxyethyl-ThPP <-> TPP + ALCTT  (cytosol)
   Genes: gva:HMPREF0424_1043

14. Pyruvate Oxidase (2) (rxn10878_c)
   H2O + 1.5 O2 + Phosphate + Pyruvate + H+ <-> CO2 + 2 H2O2 + Acetylphosphate  (cytosol)

15. Cofactor Pool (cofactor_rxn)
   0.005 BIOT + 0.005 PAN + 0.005 Pyridoxol + 0.005 Folate + 0.005 Nicotinamide + 0.005 ABEE + 0.005 Riboflavin + 0.005 Thiamin + 0.005 Co2+ + 0.005 Mn2+ + 0.005 Mg + 0.005 Na+ + 0.005 Ca2+ + 0.005 Fe2+ + 0.005 K+ + 0.005 Cl- + 0.005 Acetyl-CoA + 0.0005 CoA + 0.0005 FAD + 0.005 NAD + 0.005 NADH + 0.005 NADP + 0.005 NADPH + 0.005 ATP + 0.005 ADP + 0.5 Phosphate + 0.005 PPi + 0.005 GTP + 0.005 GDP -> Cofactor Pool  (cytosol)

16. Atp:L-Selenomethione S-Adenosyltransferase (rxn03264_c), EC 2.5.1.6
   H2O + ATP + Selenomethionine <-> Se-Adenosylselenomethionine + Phosphate + PPi + H+  (cytosol)
   Genes: gva:HMPREF0424_0913

17. Os03g0599800 protein (rxn21936_c), EC 5.4.99.30
   UDP-L-arabinofuranose <-> UDP-L-arabinose  (cytosol)
   Genes: lacy:A4V08_23345 or gva:HMPREF0424_1179

18. Monocarboxylic acid amide amidohydrolase (rxn06522_c), EC 3.5.1.4
   Monocarboxylic acid amide + H2O <-> Carboxylic acid + NH3  (cytosol)
   Genes: lagg:B0E33_10030 or vei:Veis_0353

19. tRNA-guanine:queuine tRNA-ribosyltransferase (rxn06485_c), EC 2.4.2.29
   Base Q + tRNA guanine <-> tRNA queuine + Guanine  (cytosol)
   Genes: gva:HMPREF0424_1343

20. Fructokinase (rxn33497_c), EC 2.7.1.1, 2.7.1.4
   ATP + D-Fructose <-> ADP + H+ + D-fructose-6-phosphate  (cytosol)
   Genes: gva:HMPREF0424_0462

21. Alpha-Amylase, Amy3, Putative / 1,4-Alpha-D-Glucan Glucanohydrolase, Putative (rxn31228_c), EC 3.2.1.1
   Starch <-> Dextrin  (cytosol)
   Genes: gva:HMPREF0424_1294 or gva:HMPREF0424_0609

22. O3-Acetyl-L-serine acetate-lyase (adding hydrogen sulfide) (rxn33241_c), EC 2.5.1.47, 2.5.1.49
   H2S2O3 + O-Acetyl-L-serine + trdrd <-> Sulfite + Acetate + H+ + L-Cysteine + trdox  (cytosol)
   Genes: gvg:HMPREF0421_21031 or pfla:Pflav_073950 or gva:HMPREF0424_0640

23. Citrate Oxaloacetate-Lyase (Forming Acetate From The Pro-S Carboxymethyl Group Of Citrate) (rxn00265_c), EC 4.1.3.6
   Citrate <-> Acetate + Oxaloacetate  (cytosol)

24. Amp,Sulfite:Thioredoxin-Disulfide Oxidoreductase(Adenosine-5'-Phosphosulfate-Forming) (rxn05256_c), EC 1.8.4.10
   APS + trdrd <-> AMP + H+ + Sulfite + trdox  (cytosol)

25. Hydrogen Sulfide Nadp Oxidoreductase (rxn31408_c)
   3 H2O + NADP + H2S <-> NADPH + 5 H+ + Sulfite  (cytosol)

26. CTP:tRNA cytidylyltransferase (rxn16221_c), EC 2.7.7.72
   tRNA with a 3' cytidine + CTP <-> tRNA with a 3' CC + PPi + H+  (cytosol)
   Genes: chu:CHU_2535

27. ATP:tRNA adenylyltransferase (rxn16223_c), EC 2.7.7.72
   tRNA with a 3' CC + ATP <-> tRNA with a 3' CCA end + PPi + H+  (cytosol)
   Genes: chu:CHU_2535

28. Glucose 6-Phosphate Dehydrogenase (G6P-A) (rxn35355_c), EC 1.1.1.49
   NADP + 6-O-phosphonato-alpha-D-glucopyranose <-> NADPH + H+ + 6-phospho-D-glucono-1-5-lactone  (cytosol)
   Genes: gva:HMPREF0424_0185

29. R05617_c (rxn31476_c)
   14 Farnesylfarnesylgeraniol + 37 1-4-Dihydroxy-2-naphthoate <-> 47 2dmmq7 + 27 CO2 + 14 PPi + 135 H+  (cytosol)
   Genes: gva:HMPREF0424_0615

30. biotin carboxylase (rxn34708_c), EC 6.3.4.14
   ATP + H2CO3 + Holo-[carboxylase] <-> Carboxybiotin-carboxyl-carrier protein + ADP + Phosphate + H+  (cytosol)
   Genes: gva:HMPREF0424_1199

31. ATP:N-acetyl-D-glucosamine 1-phosphotransferase (rxn15882_c), EC 2.7.1.162
   ATP + N-Acetyl-beta-D-glucosamine <-> 2-acetamido-2-deoxy-1-O-phosphonato-alpha-D-glucopyranose + ADP + H+  (cytosol)
   Genes: mro:MROS_1678

32. dTDPglucose 4-epimerase (rxn32605_c), EC 5.1.3.2
   dTDPglucose <-> dTDP-galactose  (cytosol)
   Genes: gva:HMPREF0424_1119

33. Teichoic acid biosynthesis (teichoicacid_rxn)
   N-Acetyl-beta-D-mannosaminyl-1,4-N-acetyl-D- glucosaminyldiphosphoundecaprenol + CDPglycerol -> Teichoic acid + CMP  (cytosol)

34. Gram positive cell wall biosynthesis (GmPos_cellwall)
   0.05 Teichoic acid + 1.5 generic peptidoglycan (mass) -> Cell Wall polymer  (cytosol)

35. (E)-Octaprenyl-Diphosphate:Isopentenyl-Diphosphate Octaprenyltranstransferase (rxn05028_c), EC 2.5.1.-, 2.5.1.84, 2.5.1.85
   Isopentenyldiphosphate + Farnesylfarnesylgeraniol -> Solanesyl diphosphate + PPi + H+  (cytosol)

36. OPPSYN-RXN (rxn38904_c), EC 2.5.1.-
   Isopentenyldiphosphate + Solanesyl diphosphate -> PPi + H+ + (2E,6E,10E,14E,18E,22E,26E,30E,34E)-3,7,11,15,19,23,27,31,35,39-decamethyltetraconta-2,6,10,14,18,22,26,30,34,38-decaen-1-yl diphosphate  (cytosol)

37. undecaprenyl-diphosphate synthase (rxn30322_c)
   (2E,6E,10E,14E,18E,22E,26E,30E,34E)-3,7,11,15,19,23,27,31,35,39-decamethyltetraconta-2,6,10,14,18,22,26,30,34,38-decaen-1-yl diphosphate + Isopentenyldiphosphate -> PPi + H+ + Bactoprenyl diphosphate  (cytosol)

38. undecaprenyl-diphosphate synthase (rxn30323_c)
   (E,E,E,E,E,E,E,Z,Z) Decaprenyl diphosphate + Isopentenyldiphosphate <-> PPi + H+ + Bactoprenyl diphosphate  (cytosol)

39. CTP:Sedoheptulose 7-phosphate 1-phosphotransferase (rxn01346_c), EC 2.7.1.11
   CTP + Sedoheptulose7-phosphate <-> H+ + CDP + Sedoheptulose 1,7-bisphosphate  (cytosol)

40. UTP:Sedoheptulose 7-phosphate 1-phosphotransferase (rxn01347_c), EC 2.7.1.11
   UTP + Sedoheptulose7-phosphate <-> UDP + H+ + Sedoheptulose 1,7-bisphosphate  (cytosol)

41. Protoporphyrinogen oxidase (rxn28460_c), EC 1.3.3.4
   3 O2 + 6 H+ + ProtoporphyrinogenIX <-> 6 H2O + Protoporphyrin  (cytosol)

42. protoporphyrinogen oxidase anaerobic (rxn13893_c)
   ProtoporphyrinogenIX <-> 6 H+ + Protoporphyrin  (cytosol)

43. Decaprenyl diphosphate synthase (rxn39069_c)
   7 Isopentenyldiphosphate + Farnesyldiphosphate <-> 7 PPi + 7 H+ + (E,E,E,E,E,E,E,Z,Z) Decaprenyl diphosphate  (cytosol)

44. Peptidoglycan synthesis (peptidoglycan_rxn)
   Undecaprenyl-diphospho-N-acetylmuramoyl-(N-acetylglucosamine)-L-alanyl-gamma-D-glutamyl-L-lysyl-D-alanyl-D-alanine + Undecaprenyl-diphospho-N-acetylmuramoyl--N-acetylglucosamine-L-ala-D-glu-meso-2-6-diaminopimeloyl-D-ala-D-ala + 4 ATP + H2O -> generic peptidoglycan (mass) + Bactoprenyl diphosphate + 0.5 D-Alanine + 4 ADP + 4 Phosphate  (cytosol)

45. UDP-N-acetylmuramoyl-L-alanyl-D-gamma-glutamyl-meso-2,6-diaminopimelate-D-alanine L,D-carboxypeptidase (rxn09359_c)
   UDP-N-acetylmuramoyl-L-alanyl-D-gamma-glutamyl-meso-2,6-diaminopimelate-D-alanine + H2O <-> D-Alanine + UDP-N-acetylmuramoyl-L-alanyl-D-gamma-glutamyl-meso-2-6-diaminopimelate  (cytosol)

46. Phosphatidylglycerol synthase (n-C14:0) (rxn09109_c), EC 2.7.8.5
   CDP-1,2-ditetradecanoylglycerol + Glycerol-3-phosphate <-> CMP + Phosphatidylglycerophosphate ditetradecanoyl  (cytosol)

47. Lipid composition (lipid_rxn)
   0.005 Phosphatidylglycerophosphate ditetradecanoyl + 0.005 Phosphatidylglycerophosphate dihexadecanoyl + 0.005 Phosphatidylglycerol dioctadecanoyl + 0.005 Diglucosyl-1,2 dipalmitoylglycerol + 0.005 Diglucosyl-1,2 dimyristoylglycerol + 0.005 Monoglucosyl-1,2 dipalmitoylglycerol + 0.005 Monoglucosyl-1,2 dimyristoylglycerol -> Lipid  (cytosol)

48. Myristicoyl-CoA desaturase (n-C14:0CoA -> n-C14:1CoA) (rxn09460_c)
   Myristoyl-CoA + NADPH + O2 + 2 H+ <-> Tetradecenoyl-CoA + 2 H2O + NADP  (cytosol)

49. Fatty acid oxidation (double bond on odd num. carbon), peroxisomal (rxn09471_c)
   6 H2O + 6 NAD + 5 O2 + 6 CoA + Tetradecenoyl-CoA <-> 6 NADH + 7 Acetyl-CoA + 5 H2O2 + 7 H+  (cytosol)

50. Threonine dehydrogenase (rxn13847_c)
   Acetyl-CoA + Glycine + H2 -> CoA + L-Threonine  (cytosol)

51. fatty acid oxidation (tetradecansoyl-CoA), peroxisomal (rxn09463_c)
   3 H2O + 3 NAD + 3 O2 + 3 CoA + Lignoceroyl-CoA <-> strcoa + 3 NADH + 3 Acetyl-CoA + 3 H2O2 + 3 H+  (cytosol)

52. stearoyl-1-acylglycerol-3-phosphate O-acyltransferase (rxn10213_c), EC 2.3.1.51
   1-octadecanoyl-sn-glycerol 3-phosphate + H+ + strcoa <-> 1,2-dioctadecanoyl-sn-glycerol 3-phosphate + CoA  (cytosol)

53. cardiolipin hydrolase (periplasm, n-C18:0) (rxn08224_c)
   cardiolipin tetraoctadecanoyl + H2O <-> 1,2-dioctadecanoyl-sn-glycerol 3-phosphate + Phosphatidylglycerol dioctadecanoyl  (cytosol)

54. cardiolipin synthase (periplasmic, n-C18:0) (rxn08231_c)
   2 Phosphatidylglycerol dioctadecanoyl <-> Glycerol + cardiolipin tetraoctadecanoyl  (cytosol)

55. fatty-acid--CoA ligase (n-C24:0), peroxisomal (rxn09446_c)
   tetracosanoate + ATP + CoA -> Lignoceroyl-CoA + PPi + AMP + H+  (cytosol)

56. Hydrogen selenide:NADP+ oxidoreductase (rxn06418_c), EC 1.8.1.2
   3 H2O + 3 NADPH + Selenide <-> 3 NADP + 10 H+ + Selenite  (cytosol)

57. Hydrogen-sulfide:ferredoxin oxidoreductase (rxn11987_c), EC 1.8.7.1
   3 H2O + Selenide + 6 Oxidizedferredoxin <-> 7 H+ + Selenite + 6 Reducedferredoxin  (cytosol)

58. 5',5'''-P-1,P-4-tetraphosphate phosphorylase (rxn12854_c)
   ADP + GTP + H+ <-> H2O + Phosphate + AppppA  (cytosol)

59. Fructoselysine Kinase (rxn08532_c)
   fructoselysine + ATP <-> ADP + fructoselysine Phosphate  (cytosol)

60. Fructoselysine phosphate deglycase (rxn08530_c)
   fructoselysine Phosphate + H2O <-> L-Lysine + H+ + D-glucose-6-phosphate  (cytosol)

61. UDP-N-acetylmuramate:L-alanyl-gamma-D-glutamyl-meso-diaminopimelate-D-alanine ligase (rxn09360_c)
   L-alanine-D-glutamate-meso-2,6-diaminoheptanedioate-D-alanine + ATP + UDP-MurNAc <-> UDP-N-acetylmuramoyl-L-alanyl-D-gamma-glutamyl-meso-2,6-diaminopimelate-D-alanine + ADP + Phosphate + H+  (cytosol)

62. Biotin synthase (rxn12868_c)
   H2O + ATP + 2 NAD + H2S + Dethiobiotin -> 2 NADH + PPi + AMP + 3 H+ + BIOT  (cytosol)

63. L-aspartate oxidase (rxn13812_c)
   FAD + L-Aspartate + Glycerone-phosphate -> Quinolinate + 2 H2O + Phosphate + H+ + FADH2  (cytosol)

64. Sodium Pump (rxn18910_c), EC 3.6.3.9, 7.2.2.l
   H2O [extracellular] + ATP [cytosol] + 2 K+ [extracellular] + 3 Na+ [extracellular] <-> 2 K+ [cytosol] + ADP [cytosol] + Phosphate [cytosol] + H+ [cytosol] + 3 Na+ [cytosol]

65. aminopeptidase (pro-gly) (rxn08133_c), EC 3.4.11.2
   L-Prolinylglycine + H2O -> Glycine + 2 H+ + L-Proline  (cytosol)

66. rxn41598_c, EC 1.18.6.2
   40 H2O + 40 ATP + N2 + 12 Reduced-ferredoxins <-> 40 ADP + 40 Phosphate + 2 NH3 + 26 H+ + 3 H2 + 12 Oxidized-ferredoxins  (cytosol)

67. DNA replication (dna_rxn)
   TTP + dATP + 0.5 dCTP + 0.5 dGTP + 4 ATP + H2O -> DNA replication + 4 ADP + 4 Phosphate + PPi  (cytosol)

68. CDP-Diacylglycerol pyrophostatase (n-C16:0) (rxn08202_c), EC 3.6.1.26
   CDP-1,2-dihexadecanoylglycerol + H2O <-> CMP + H+ + 1,2-dihexadecanoyl-sn-glycerol 3-phosphate  (cytosol)

69. palmitoyl-1-acylglycerol-3-phosphate O-acyltransferase (rxn10211_c), EC 2.3.1.51
   1-hexadecanoyl-sn-glycerol 3-phosphate + Palmitoyl-CoA <-> 1,2-dihexadecanoyl-sn-glycerol 3-phosphate + CoA  (cytosol)

70. diacylglycerol kinase (n-C16:0) (rxn34879_c), EC 2.7.1.107
   1,2-Diacyl-sn-glycerol dihexadecanoyl + ATP <-> ADP + 1,2-dihexadecanoyl-sn-glycerol 3-phosphate  (cytosol)

71. acyl carrier protein synthase, mitochondrial (rxn09532_c)
   H2O + CoA -> Adenosine 3-5-bisphosphate + 2 H+ + Phosphopantetheine  (cytosol)

72. 3'(2'),5'-BISPHOSPHATE-NUCLEOTIDASE-RXN (rxn32810_c), EC 3.1.3.7
   Adenosine 3-5-bisphosphate + H2O -> Phosphate + AMP  (cytosol)
   Genes: dal:Dalk_2742 or kst:KSMBR1_2007 or gva:HMPREF0424_0442

73. Phosphatidylglycerol synthase (n-C16:0) (rxn09111_c), EC 2.7.8.5
   Glycerol-3-phosphate + CDP-1,2-dihexadecanoylglycerol <-> CMP + Phosphatidylglycerophosphate dihexadecanoyl  (cytosol)

74. Glycerol-3-Phosphate: Acyl-Coa Acyltransferase (16:0) (rxn10202_c), EC 2.3.1.15
   H+ + Glycerol-3-phosphate + Palmitoyl-CoA <-> CoA + 1-hexadecanoyl-sn-glycerol 3-phosphate  (cytosol)

75. CDP-Diacylglycerol pyrophostatase (n-C14:0) (rxn08200_c), EC 3.6.1.26
   CDP-1,2-ditetradecanoylglycerol + H2O <-> 1,2-ditetradecanoyl-sn-glycerol 3-phosphate + CMP + H+  (cytosol)

76. myristoyl-1-acylglycerol-3-phosphate O-acyltransferase (rxn10212_c), EC 2.3.1.51
   1-tetradecanoyl-sn-glycerol 3-phosphate + H+ + Myristoyl-CoA <-> CoA + 1,2-ditetradecanoyl-sn-glycerol 3-phosphate  (cytosol)

77. diacylglycerol kinase (n-C14:0) (rxn08295_c), EC 2.7.1.107
   1,2-Diacyl-sn-glycerol ditetradecanoyl + ATP <-> ADP + 1,2-ditetradecanoyl-sn-glycerol 3-phosphate  (cytosol)

78. myristoyl-UDP-glucosyltransferase (monoglucosyl) (rxn10281_c)
   UDP-glucose + 1,2-Diacyl-sn-glycerol ditetradecanoyl <-> UDP + Monoglucosyl-1,2 dimyristoylglycerol  (cytosol)

79. myristoyl-UDP-glucosyltransferase (diglucosyl) (rxn10272_c)
   UDP-glucose + Monoglucosyl-1,2 dimyristoylglycerol <-> UDP + Diglucosyl-1,2 dimyristoylglycerol  (cytosol)

80. RNA transcription (rna_rxn)
   0.5 CTP + 0.5 UTP + 2 ATP + 0.5 GTP + H2O -> RNA transcription + 2 ADP + 2 Phosphate + PPi  (cytosol)

81. palmitoyl-UDP-glucosyltransferase (monoglucosyl) (rxn10280_c)
   UDP-glucose + 1,2-Diacyl-sn-glycerol dihexadecanoyl <-> UDP + Monoglucosyl-1,2 dipalmitoylglycerol  (cytosol)

82. palmitoyl-UDP-glucosyltransferase (diglucosyl) (rxn10271_c)
   UDP-glucose + Monoglucosyl-1,2 dipalmitoylglycerol <-> UDP + Diglucosyl-1,2 dipalmitoylglycerol  (cytosol)

83. rxn41610_c
   Phosphate + Celloheptaose <-> Glucose-1-phosphate + Maltohexaose  (cytosol)

84. Maltodextrin phosphorylase (maltopentaose) (rxn08941_c)
   Maltopentaose + Phosphate <-> Glucose-1-phosphate + Maltotetraose  (cytosol)

85. Maltodextrin phosphorylase (maltohexaose) (rxn08942_c)
   Maltohexaose + Phosphate <-> Glucose-1-phosphate + Maltopentaose  (cytosol)

86. myristoyl-glycerol-3-phosphate O-acyltransferase (rxn10203_c), EC 2.3.1.15
   Glycerol-3-phosphate + Myristoyl-CoA <-> CoA + 1-tetradecanoyl-sn-glycerol 3-phosphate  (cytosol)

87. B-Galactosidase (rxn29965_c), EC 3.2.1.108, 3.2.1.23
   D-Glucose + Galactose -> LACT + H2O  (cytosol)
   Genes: bbp:BBPR_0482

88. Cyanoglycoside glucohydrolase (rxn32425_c), EC 3.2.1.21
   Cyanoglycoside + H2O <-> Cyanohydrin + D-Glucose  (cytosol)
   Genes: now:GBF35_11770 or noa:BKM31_32915

89. UDPglucose:(S)-4-hydroxymandelonitrile beta-D-glucosyltransferase (rxn32733_c), EC 2.4.1.178, 2.4.1.63, 2.4.1.85
   UDP-glucose + Cyanohydrin <-> UDP + Cyanoglycoside  (cytosol)